AGORA2 Enterococcus faecalis T2: Nucleotide sugar metabolism
Organism: Enterococcus faecalis T2
5 reactions and 12 genes.

reaction | equation | compartment | EC | gene rule | PMID
CDP-3,6-dideoxy-D-glucose 2-epimerase | CDP-3,6-dideoxy-D-glucose <=> CDP-3,6-dideoxy-D-mannose | cytosol | - | EFBG_RS13560 or WP_002404388.1 | -
Glucose-1-Phosphate Thymidylyltransferase | dTTP + D-Glucose 1-phosphate + H+ => dTDP-glucose(2-) + Diphosphate | cytosol | 2.7.7.24 | WP_002364387.1 or EFBG_RS18095 | -
DTDPglucose 4, 6-Dehydratase | dTDP-glucose(2-) => dTDP-4-dehydro-6-deoxy-alpha-D-glucose(2-) + H2O | cytosol | 4.2.1.46 | WP_002359895.1 or EFBG_RS18105 | -
ADP:D-ribose-5-phosphate adenylyltransferase | ADP + H+ + alpha-D-Ribose 5-phosphate <=> ADPribose + phosphate | cytosol | - | WP_002360556.1 or WP_002359917.1 or EFBG_RS18190 or EFBG_RS22130 | -
ATP:D-ribose-5-phosphate 1-phosphotransferase | ATP + alpha-D-Ribose 5-phosphate <=> ADP + H+ + D-Ribose 1,5-bisphosphate | cytosol | - | EFBG_RS16815 or WP_002356618.1 | -